Phosphatidylethanolamine Biosynthesis PE(20:0/22:6(5Z,7Z,10Z,13Z,16Z,19Z)-OH(4)) (SMP0127360, PW128979)

Organism: Homo sapiens
Category: Metabolite Pathway / Metabolic

Summary
Phosphatidylethanolamines (PE) are a class of phospholipids that incorporate a phosphoric acid headgroup into a diacylglycerol backbone. They are the second most abundant phospholipid in eukaryotic cell membranes, and contrary to phosphatidylcholine, it is concentrated with phosphatidylserine in the cell membrane's inner leaflet. In Homo sapiens, there exist two phosphatidylethanolamine biosynthesis pathways. In the visualization, all enzymes that are dark green in colour are membrane-localized. The first pathway synthesizes phosphatidylethanolamine from ethanolamine via the Kennedy pathway. First, the cytosol-localized enzyme choline/ethanolamine kinase catalyzes the conversion of choline into phosphocholine. Second, choline-phosphate cytidylyltransferase, localized to the endoplasmic reticulum membrane, catalyzes the conversion of phosphocholine to CDP-choline. Last, choline/ethanolaminephosphotransferase catalyzes phosphatidylcholine biosynthesis from CDP-choline. It requires either magnesium or manganese ions as cofactors. Phosphatidylethanolamine is also synthesized from phosphatidylserine at the mitochondrial inner membrane by phosphatidylserine decarboxylase. Phosphatidylserine, itself, is synthesized using a base-exchange reaction with phosphatidylcholine. This reaction is catalyzed by phosphatidylserine synthase which is located in the endoplasmic reticulum membrane.

Reactions among these elements
1. Ethanolamine + Adenosine triphosphate => O-Phosphoethanolamine + Adenosine diphosphate + Hydrogen Ion; catalysed by Choline/ethanolamine kinase (CHKA)
2. Cytidine triphosphate + O-Phosphoethanolamine => Pyrophosphate + CDP-ethanolamine; catalysed by Ethanolamine-phosphate cytidylyltransferase (PCYT2)

Proteins
Choline/ethanolamine kinase (CHKB, Q9Y259); Ethanolamine-phosphate cytidylyltransferase (PCYT2, Q99447); PhosphatidylSerine SYnthase; Choline/EthanolaminePhosphoTransferase

Genes in the diagram
CHKA, PTDSS1, PISD, CEPT1

Metabolites
Adenosine diphosphate; Adenosine triphosphate; Carbon dioxide; CDP-ethanolamine; Choline; Cytidine monophosphate; Cytidine triphosphate; Ethanolamine; Hydrogen Ion; L-Serine; O-Phosphoethanolamine; Phosphatidylcholine; Pyrophosphate

References
PMID 22791820, PMID 10893425, PMID 19915674, PMID 1618328, PMID 16554811, PMID 15489334, PMID 9083101, PMID 14702039